De Novo Triacylglycerol Biosynthesis TG(i-24:0/13:0/a-17:0) (SMP0042523, PW043427)

Organism: Homo sapiens
Category: Metabolite Pathway / Metabolic

Summary
A triglyceride (TG, triacylglycerol, TAG, or triacylglyceride) is an ester derived from glycerol and three fatty acids. Triglycerides are the main constituents of body fat in humans and other animals, as well as vegetable fat. They are also present in the blood to enable the bidirectional transference of adipose fat and blood glucose from the liver, and are a major component of human skin oils. (Wikipedia) De novo biosynthesis of triglycerides is also known as the phosphatidic acid pathway, and it is mainly associated with the liver and adipose tissue. All membrane-localized enzymes are coloured dark green in the image. First, dihydroxyacetone phosphate (or glycerone phosphate) from glycolysis is used by the cytosolic enzyme glycerol-3-phosphate dehydrogenase [NAD(+)] to synthesize sn-glycerol 3-phosphate. Second, the mitochondrial outer membrane enzyme glycerol-3-phosphate acyltransferase esterifies an acyl-group to the sn-1 position of sn-glycerol 3-phosphate to form 1-acyl-sn-glycerol 3-phosphate (lysophosphatidic acid or LPA). The next three steps are localized to the endoplasmic reticulum membrane. The enzyme 1-acyl-sn-glycerol-3-phosphate acyltransferase converts LPA into phosphatidic acid (1,2-diacyl-sn-glycerol 3-phosphate) by esterifying an acyl-group to the sn-2 position of the glycerol backbone. Next, magnesium-dependent phosphatidate phosphatase catalyzes the conversion of phosphatidic acid into diacylglycerol. Last, the enzyme diacylglycerol O-acyltransferase synthesizes triacylglycerol from diacylglycerol and a fatty acyl-CoA.

Proteins
Glycerol-3-phosphate acyltransferase 1, mitochondrial (GPAM, Q9HCL2); Glycerol-3-phosphate dehydrogenase [NAD(+)], cytoplasmic (GPD1, P21695); 1-acyl-sn-glycerol-3-phosphate acyltransferase alpha (AGPAT1, Q99943); Diacylglycerol O-acyltransferase 1 (DGAT1, O75907); Phosphatidate phosphatase LPIN1 (LPIN1, Q14693)

Metabolites
Anteisoheptadecanoyl-CoA; Coenzyme A; DG(i-24:0/13:0/0:0); Dihydroxyacetone phosphate; Glycerol 3-phosphate; Hydrogen Ion; Isotetracosanoyl-CoA; LPA(i-24:0/0:0); NAD; NADH; PA(i-24:0/13:0); Phosphate; TG(i-24:0/13:0/a-17:0); Tridecanoyl-CoA; Water

Reactions
1. NADH + Dihydroxyacetone phosphate + Hydrogen Ion => NAD + Glycerol 3-phosphate; catalysed by Glycerol-3-phosphate dehydrogenase [NAD(+)], cytoplasmic (GPD1)
2. Isotetracosanoyl-CoA + Glycerol 3-phosphate => Coenzyme A + LPA(i-24:0/0:0); catalysed by Glycerol-3-phosphate acyltransferase 1, mitochondrial (GPAM)
3. Tridecanoyl-CoA + LPA(i-24:0/0:0) => Coenzyme A + PA(i-24:0/13:0); catalysed by 1-acyl-sn-glycerol-3-phosphate acyltransferase alpha (AGPAT1)
4. Water + PA(i-24:0/13:0) => Phosphate + DG(i-24:0/13:0/0:0); catalysed by Phosphatidate phosphatase LPIN1 (LPIN1)
5. Anteisoheptadecanoyl-CoA + DG(i-24:0/13:0/0:0) => Coenzyme A + TG(i-24:0/13:0/a-17:0); catalysed by Diacylglycerol O-acyltransferase 1 (DGAT1)

Linked pathways
Glycolysis via Dihydroxyacetone phosphate

References
PMID 18238778, PMID 21873652, PMID 16214399, PMID 8944226, PMID 24549054, PMID 7772607, PMID 14702039, PMID 17974005